SRR22360839_bin.5 (ParkinsonLab/Chicken_microbiome): 4-aminophenol degradation
Organism: an organism or community that the file does not name
3 reactions and 1 gene.

reaction | equation | compartment | EC | gene rule | PMID
3-oxoadipate:NAD+ oxidoreductase | H+ + NADH + Maleylacetate → NAD + 3-Oxoadipate | cytosol | 1.3.1.32 | k141_16491_4645_3191 | -
3-oxoadipate:NADP+ oxidoreductase | H+ + NADPH + Maleylacetate → NADP + 3-Oxoadipate | cytosol | 1.3.1.32 | k141_16491_4645_3191 | -
maleylacetate reductase | H+ + NADH + 5-Methylmaleylacetate → NAD + 2-Methyl-3-oxoadipate | cytosol | 1.3.1.32 | k141_16491_4645_3191 | -